Transport, extracellular in Lachnoclostridium nov ERR1022430 (part 1 of 2)
Subsystem of AGORA2 Lachnoclostridium nov ERR1022430, a genome-scale metabolic model of Lachnoclostridium nov ERR1022430, version 2.01. It holds 135 reactions and 250 genes.
Reactions are grouped by the subsystem they have in other AGORA2 strains.

reaction | equation | compartment | EC | gene rule | PMID
meso-2,6-Diaminoheptanedioate transport via proton symport, reversible | meso-2,6-Diaminoheptanedioate [extracellular] + H+ [extracellular] ⇌ meso-2,6-Diaminoheptanedioate [cytoplasm] + H+ [cytoplasm] | several | - | - | -
Acetaldehyde Reversible Transport | Acetaldehyde [extracellular] ⇌ Acetaldehyde [cytoplasm] | several | - | - | -
N-Acetyl-D-glucosamine transport via PEP:Pyr PTS | N-acetyl-D-glucosamine [extracellular] + Phosphoenolpyruvate [cytoplasm] → N-acetyl-D-glucosamine 6-phosphate(2-) [cytoplasm] + Pyruvate [cytoplasm] | several | 2.7.1.69 | ERR1022430.contigs.RAST.CDS.4805 and ERR1022430.contigs.RAST.CDS.588 and unknown gene and ERR1022430.contigs.RAST.CDS.588 | -
acetate transporter | Acetate [extracellular] ⇌ Acetate [cytoplasm] | several | - | - | -
Adenosylcobalamin transport via ABC system | Adenosylcobalamin [extracellular] + ATP [cytoplasm] + H2O [cytoplasm] → Adenosylcobalamin [cytoplasm] + ADP [cytoplasm] + H+ [cytoplasm] + phosphate [cytoplasm] | several | - | ERR1022430.contigs.RAST.CDS.4677 and unknown genes | -
L-alanyl-L-aspartate transport via ABC system | L-alanyl-L-aspartate [extracellular] + ATP [cytoplasm] + H2O [cytoplasm] → ADP [cytoplasm] + L-alanyl-L-aspartate [cytoplasm] + H+ [cytoplasm] + phosphate [cytoplasm] | several | - | ERR1022430.contigs.RAST.CDS.5838 or ERR1022430.contigs.RAST.CDS.2535 or ERR1022430.contigs.RAST.CDS.795 or ERR1022430.contigs.RAST.CDS.2106 or ERR1022430.contigs.RAST.CDS.1477 or ERR1022430.contigs.RAST.CDS.4535 or ERR1022430.contigs.RAST.CDS.4819 or ERR1022430.contigs.RAST.CDS.2478 or ERR1022430.contigs.RAST.CDS.181 or ERR1022430.contigs.RAST.CDS.4147 or ERR1022430.contigs.RAST.CDS.2264 or ERR1022430.contigs.RAST.CDS.4356 or ERR1022430.contigs.RAST.CDS.2365 or ERR1022430.contigs.RAST.CDS.2533 or ERR1022430.contigs.RAST.CDS.2262 or ERR1022430.contigs.RAST.CDS.2108 or ERR1022430.contigs.RAST.CDS.4149 or ERR1022430.contigs.RAST.CDS.4148 or ERR1022430.contigs.RAST.CDS.2107 or ERR1022430.contigs.RAST.CDS.2477 or ERR1022430.contigs.RAST.CDS.794 or ERR1022430.contigs.RAST.CDS.2263 or ERR1022430.contigs.RAST.CDS.2364 or ERR1022430.contigs.RAST.CDS.180 or ERR1022430.contigs.RAST.CDS.4355 or ERR1022430.contigs.RAST.CDS.4820 or ERR1022430.contigs.RAST.CDS.1478 or ERR1022430.contigs.RAST.CDS.5837 or ERR1022430.contigs.RAST.CDS.4536 or ERR1022430.contigs.RAST.CDS.2534 or ERR1022430.contigs.RAST.CDS.177 or ERR1022430.contigs.RAST.CDS.4352 or ERR1022430.contigs.RAST.CDS.1613 or ERR1022430.contigs.RAST.CDS.2361 or ERR1022430.contigs.RAST.CDS.4151 or ERR1022430.contigs.RAST.CDS.4544 or ERR1022430.contigs.RAST.CDS.1479 or ERR1022430.contigs.RAST.CDS.2856 or ERR1022430.contigs.RAST.CDS.2110 or ERR1022430.contigs.RAST.CDS.2474 or ERR1022430.contigs.RAST.CDS.2536 or ERR1022430.contigs.RAST.CDS.2260 or ERR1022430.contigs.RAST.CDS.3996 or ERR1022430.contigs.RAST.CDS.3297 or ERR1022430.contigs.RAST.CDS.6419 | -
L-alanyl-L-glutamine transport via ABC system | L-alanyl-L-glutamine [extracellular] + ATP [cytoplasm] + H2O [cytoplasm] → ADP [cytoplasm] + L-alanyl-L-glutamine [cytoplasm] + H+ [cytoplasm] + phosphate [cytoplasm] | several | - | ERR1022430.contigs.RAST.CDS.2365 or ERR1022430.contigs.RAST.CDS.4356 or ERR1022430.contigs.RAST.CDS.4147 or ERR1022430.contigs.RAST.CDS.2264 or ERR1022430.contigs.RAST.CDS.4819 or ERR1022430.contigs.RAST.CDS.181 or ERR1022430.contigs.RAST.CDS.2478 or ERR1022430.contigs.RAST.CDS.4535 or ERR1022430.contigs.RAST.CDS.1477 or ERR1022430.contigs.RAST.CDS.2106 or ERR1022430.contigs.RAST.CDS.2535 or ERR1022430.contigs.RAST.CDS.5838 or ERR1022430.contigs.RAST.CDS.795 or ERR1022430.contigs.RAST.CDS.2533 or ERR1022430.contigs.RAST.CDS.2262 or ERR1022430.contigs.RAST.CDS.2108 or ERR1022430.contigs.RAST.CDS.4149 or ERR1022430.contigs.RAST.CDS.1478 or ERR1022430.contigs.RAST.CDS.5837 or ERR1022430.contigs.RAST.CDS.4820 or ERR1022430.contigs.RAST.CDS.4536 or ERR1022430.contigs.RAST.CDS.2534 or ERR1022430.contigs.RAST.CDS.4355 or ERR1022430.contigs.RAST.CDS.180 or ERR1022430.contigs.RAST.CDS.2263 or ERR1022430.contigs.RAST.CDS.2364 or ERR1022430.contigs.RAST.CDS.2107 or ERR1022430.contigs.RAST.CDS.2477 or ERR1022430.contigs.RAST.CDS.4148 or ERR1022430.contigs.RAST.CDS.794 or ERR1022430.contigs.RAST.CDS.177 or ERR1022430.contigs.RAST.CDS.2361 or ERR1022430.contigs.RAST.CDS.4352 or ERR1022430.contigs.RAST.CDS.1613 or ERR1022430.contigs.RAST.CDS.2110 or ERR1022430.contigs.RAST.CDS.2474 or ERR1022430.contigs.RAST.CDS.2536 or ERR1022430.contigs.RAST.CDS.2260 or ERR1022430.contigs.RAST.CDS.3996 or ERR1022430.contigs.RAST.CDS.3297 or ERR1022430.contigs.RAST.CDS.6419 or ERR1022430.contigs.RAST.CDS.4151 or ERR1022430.contigs.RAST.CDS.4544 or ERR1022430.contigs.RAST.CDS.2856 or ERR1022430.contigs.RAST.CDS.1479 | -
L-alanyl-L-glutamate transport via ABC system | L-alanyl-L-glutamate [extracellular] + ATP [cytoplasm] + H2O [cytoplasm] → ADP [cytoplasm] + L-alanyl-L-glutamate [cytoplasm] + H+ [cytoplasm] + phosphate [cytoplasm] | several | - | ERR1022430.contigs.RAST.CDS.1477 or ERR1022430.contigs.RAST.CDS.4535 or ERR1022430.contigs.RAST.CDS.5838 or ERR1022430.contigs.RAST.CDS.2535 or ERR1022430.contigs.RAST.CDS.795 or ERR1022430.contigs.RAST.CDS.2106 or ERR1022430.contigs.RAST.CDS.4356 or ERR1022430.contigs.RAST.CDS.2365 or ERR1022430.contigs.RAST.CDS.2478 or ERR1022430.contigs.RAST.CDS.181 or ERR1022430.contigs.RAST.CDS.4819 or ERR1022430.contigs.RAST.CDS.2264 or ERR1022430.contigs.RAST.CDS.4147 or ERR1022430.contigs.RAST.CDS.2262 or ERR1022430.contigs.RAST.CDS.2108 or ERR1022430.contigs.RAST.CDS.4149 or ERR1022430.contigs.RAST.CDS.2533 or ERR1022430.contigs.RAST.CDS.794 or ERR1022430.contigs.RAST.CDS.2477 or ERR1022430.contigs.RAST.CDS.2107 or ERR1022430.contigs.RAST.CDS.4148 or ERR1022430.contigs.RAST.CDS.180 or ERR1022430.contigs.RAST.CDS.2364 or ERR1022430.contigs.RAST.CDS.2263 or ERR1022430.contigs.RAST.CDS.4355 or ERR1022430.contigs.RAST.CDS.2534 or ERR1022430.contigs.RAST.CDS.4536 or ERR1022430.contigs.RAST.CDS.1478 or ERR1022430.contigs.RAST.CDS.5837 or ERR1022430.contigs.RAST.CDS.4820 or ERR1022430.contigs.RAST.CDS.177 or ERR1022430.contigs.RAST.CDS.1613 or ERR1022430.contigs.RAST.CDS.4352 or ERR1022430.contigs.RAST.CDS.2361 or ERR1022430.contigs.RAST.CDS.2474 or ERR1022430.contigs.RAST.CDS.2110 or ERR1022430.contigs.RAST.CDS.2536 or ERR1022430.contigs.RAST.CDS.3996 or ERR1022430.contigs.RAST.CDS.2260 or ERR1022430.contigs.RAST.CDS.6419 or ERR1022430.contigs.RAST.CDS.3297 or ERR1022430.contigs.RAST.CDS.4151 or ERR1022430.contigs.RAST.CDS.1479 or ERR1022430.contigs.RAST.CDS.2856 or ERR1022430.contigs.RAST.CDS.4544 | -
L-alanylglycine transport via ABC system | L-alanylglycine [extracellular] + ATP [cytoplasm] + H2O [cytoplasm] → ADP [cytoplasm] + L-alanylglycine [cytoplasm] + H+ [cytoplasm] + phosphate [cytoplasm] | several | - | ERR1022430.contigs.RAST.CDS.2478 or ERR1022430.contigs.RAST.CDS.181 or ERR1022430.contigs.RAST.CDS.4819 or ERR1022430.contigs.RAST.CDS.2264 or ERR1022430.contigs.RAST.CDS.4147 or ERR1022430.contigs.RAST.CDS.4356 or ERR1022430.contigs.RAST.CDS.2365 or ERR1022430.contigs.RAST.CDS.5838 or ERR1022430.contigs.RAST.CDS.2535 or ERR1022430.contigs.RAST.CDS.795 or ERR1022430.contigs.RAST.CDS.2106 or ERR1022430.contigs.RAST.CDS.1477 or ERR1022430.contigs.RAST.CDS.4535 or ERR1022430.contigs.RAST.CDS.4149 or ERR1022430.contigs.RAST.CDS.2262 or ERR1022430.contigs.RAST.CDS.2108 or ERR1022430.contigs.RAST.CDS.2533 or ERR1022430.contigs.RAST.CDS.2477 or ERR1022430.contigs.RAST.CDS.2107 or ERR1022430.contigs.RAST.CDS.4148 or ERR1022430.contigs.RAST.CDS.794 or ERR1022430.contigs.RAST.CDS.180 or ERR1022430.contigs.RAST.CDS.2364 or ERR1022430.contigs.RAST.CDS.2263 or ERR1022430.contigs.RAST.CDS.4355 or ERR1022430.contigs.RAST.CDS.1478 or ERR1022430.contigs.RAST.CDS.5837 or ERR1022430.contigs.RAST.CDS.4820 or ERR1022430.contigs.RAST.CDS.2534 or ERR1022430.contigs.RAST.CDS.4536 or ERR1022430.contigs.RAST.CDS.2361 or ERR1022430.contigs.RAST.CDS.1613 or ERR1022430.contigs.RAST.CDS.4352 or ERR1022430.contigs.RAST.CDS.177 or ERR1022430.contigs.RAST.CDS.2536 or ERR1022430.contigs.RAST.CDS.2474 or ERR1022430.contigs.RAST.CDS.2110 or ERR1022430.contigs.RAST.CDS.6419 or ERR1022430.contigs.RAST.CDS.3297 or ERR1022430.contigs.RAST.CDS.3996 or ERR1022430.contigs.RAST.CDS.2260 or ERR1022430.contigs.RAST.CDS.4151 or ERR1022430.contigs.RAST.CDS.2856 or ERR1022430.contigs.RAST.CDS.1479 or ERR1022430.contigs.RAST.CDS.4544 | -
L-alanyl-L-histidine transport via ABC system | L-alanyl-L-histidine [extracellular] + ATP [cytoplasm] + H2O [cytoplasm] → ADP [cytoplasm] + L-alanyl-L-histidine [cytoplasm] + H+ [cytoplasm] + phosphate [cytoplasm] | several | - | ERR1022430.contigs.RAST.CDS.2535 or ERR1022430.contigs.RAST.CDS.5838 or ERR1022430.contigs.RAST.CDS.795 or ERR1022430.contigs.RAST.CDS.2106 or ERR1022430.contigs.RAST.CDS.1477 or ERR1022430.contigs.RAST.CDS.4535 or ERR1022430.contigs.RAST.CDS.4819 or ERR1022430.contigs.RAST.CDS.2478 or ERR1022430.contigs.RAST.CDS.181 or ERR1022430.contigs.RAST.CDS.4147 or ERR1022430.contigs.RAST.CDS.2264 or ERR1022430.contigs.RAST.CDS.4356 or ERR1022430.contigs.RAST.CDS.2365 or ERR1022430.contigs.RAST.CDS.2108 or ERR1022430.contigs.RAST.CDS.2262 or ERR1022430.contigs.RAST.CDS.4149 or ERR1022430.contigs.RAST.CDS.2533 or ERR1022430.contigs.RAST.CDS.4148 or ERR1022430.contigs.RAST.CDS.2477 or ERR1022430.contigs.RAST.CDS.2107 or ERR1022430.contigs.RAST.CDS.794 or ERR1022430.contigs.RAST.CDS.2364 or ERR1022430.contigs.RAST.CDS.2263 or ERR1022430.contigs.RAST.CDS.180 or ERR1022430.contigs.RAST.CDS.4355 or ERR1022430.contigs.RAST.CDS.4820 or ERR1022430.contigs.RAST.CDS.1478 or ERR1022430.contigs.RAST.CDS.5837 or ERR1022430.contigs.RAST.CDS.4536 or ERR1022430.contigs.RAST.CDS.2534 or ERR1022430.contigs.RAST.CDS.177 or ERR1022430.contigs.RAST.CDS.1613 or ERR1022430.contigs.RAST.CDS.4352 or ERR1022430.contigs.RAST.CDS.2361 or ERR1022430.contigs.RAST.CDS.2536 or ERR1022430.contigs.RAST.CDS.2474 or ERR1022430.contigs.RAST.CDS.2110 or ERR1022430.contigs.RAST.CDS.6419 or ERR1022430.contigs.RAST.CDS.3297 or ERR1022430.contigs.RAST.CDS.3996 or ERR1022430.contigs.RAST.CDS.2260 or ERR1022430.contigs.RAST.CDS.4151 or ERR1022430.contigs.RAST.CDS.1479 or ERR1022430.contigs.RAST.CDS.2856 or ERR1022430.contigs.RAST.CDS.4544 | -
L-alanyl-L-leucine transport via ABC system | L-alanyl-L-leucine [extracellular] + ATP [cytoplasm] + H2O [cytoplasm] → ADP [cytoplasm] + L-alanyl-L-leucine [cytoplasm] + H+ [cytoplasm] + phosphate [cytoplasm] | several | - | ERR1022430.contigs.RAST.CDS.2365 or ERR1022430.contigs.RAST.CDS.4356 or ERR1022430.contigs.RAST.CDS.2264 or ERR1022430.contigs.RAST.CDS.4147 or ERR1022430.contigs.RAST.CDS.2478 or ERR1022430.contigs.RAST.CDS.181 or ERR1022430.contigs.RAST.CDS.4819 or ERR1022430.contigs.RAST.CDS.4535 or ERR1022430.contigs.RAST.CDS.1477 or ERR1022430.contigs.RAST.CDS.2106 or ERR1022430.contigs.RAST.CDS.5838 or ERR1022430.contigs.RAST.CDS.795 or ERR1022430.contigs.RAST.CDS.2535 or ERR1022430.contigs.RAST.CDS.2533 or ERR1022430.contigs.RAST.CDS.2108 or ERR1022430.contigs.RAST.CDS.2262 or ERR1022430.contigs.RAST.CDS.4149 or ERR1022430.contigs.RAST.CDS.4355 or ERR1022430.contigs.RAST.CDS.4536 or ERR1022430.contigs.RAST.CDS.2534 or ERR1022430.contigs.RAST.CDS.5837 or ERR1022430.contigs.RAST.CDS.1478 or ERR1022430.contigs.RAST.CDS.4820 or ERR1022430.contigs.RAST.CDS.794 or ERR1022430.contigs.RAST.CDS.2477 or ERR1022430.contigs.RAST.CDS.2107 or ERR1022430.contigs.RAST.CDS.4148 or ERR1022430.contigs.RAST.CDS.180 or ERR1022430.contigs.RAST.CDS.2263 or ERR1022430.contigs.RAST.CDS.2364 or ERR1022430.contigs.RAST.CDS.177 or ERR1022430.contigs.RAST.CDS.2361 or ERR1022430.contigs.RAST.CDS.4352 or ERR1022430.contigs.RAST.CDS.1613 or ERR1022430.contigs.RAST.CDS.2474 or ERR1022430.contigs.RAST.CDS.2110 or ERR1022430.contigs.RAST.CDS.2536 or ERR1022430.contigs.RAST.CDS.3996 or ERR1022430.contigs.RAST.CDS.2260 or ERR1022430.contigs.RAST.CDS.6419 or ERR1022430.contigs.RAST.CDS.3297 or ERR1022430.contigs.RAST.CDS.4151 or ERR1022430.contigs.RAST.CDS.1479 or ERR1022430.contigs.RAST.CDS.2856 or ERR1022430.contigs.RAST.CDS.4544 | -
L-alanyl-L-threonine transport via ABC system | L-alanyl-L-threonine [extracellular] + ATP [cytoplasm] + H2O [cytoplasm] → ADP [cytoplasm] + L-alanyl-L-threonine [cytoplasm] + H+ [cytoplasm] + phosphate [cytoplasm] | several | - | ERR1022430.contigs.RAST.CDS.2106 or ERR1022430.contigs.RAST.CDS.2535 or ERR1022430.contigs.RAST.CDS.5838 or ERR1022430.contigs.RAST.CDS.795 or ERR1022430.contigs.RAST.CDS.4535 or ERR1022430.contigs.RAST.CDS.1477 or ERR1022430.contigs.RAST.CDS.4147 or ERR1022430.contigs.RAST.CDS.2264 or ERR1022430.contigs.RAST.CDS.4819 or ERR1022430.contigs.RAST.CDS.2478 or ERR1022430.contigs.RAST.CDS.181 or ERR1022430.contigs.RAST.CDS.2365 or ERR1022430.contigs.RAST.CDS.4356 or ERR1022430.contigs.RAST.CDS.2533 or ERR1022430.contigs.RAST.CDS.2262 or ERR1022430.contigs.RAST.CDS.2108 or ERR1022430.contigs.RAST.CDS.4149 or ERR1022430.contigs.RAST.CDS.794 or ERR1022430.contigs.RAST.CDS.4148 or ERR1022430.contigs.RAST.CDS.2107 or ERR1022430.contigs.RAST.CDS.2477 or ERR1022430.contigs.RAST.CDS.2263 or ERR1022430.contigs.RAST.CDS.2364 or ERR1022430.contigs.RAST.CDS.180 or ERR1022430.contigs.RAST.CDS.4355 or ERR1022430.contigs.RAST.CDS.2534 or ERR1022430.contigs.RAST.CDS.4536 or ERR1022430.contigs.RAST.CDS.4820 or ERR1022430.contigs.RAST.CDS.1478 or ERR1022430.contigs.RAST.CDS.5837 or ERR1022430.contigs.RAST.CDS.177 or ERR1022430.contigs.RAST.CDS.1613 or ERR1022430.contigs.RAST.CDS.4352 or ERR1022430.contigs.RAST.CDS.2361 or ERR1022430.contigs.RAST.CDS.2260 or ERR1022430.contigs.RAST.CDS.3996 or ERR1022430.contigs.RAST.CDS.3297 or ERR1022430.contigs.RAST.CDS.6419 or ERR1022430.contigs.RAST.CDS.2110 or ERR1022430.contigs.RAST.CDS.2474 or ERR1022430.contigs.RAST.CDS.2536 or ERR1022430.contigs.RAST.CDS.4544 or ERR1022430.contigs.RAST.CDS.1479 or ERR1022430.contigs.RAST.CDS.2856 or ERR1022430.contigs.RAST.CDS.4151 | -
L-Alanine Reversible Transport via Proton Symport | L-alanine [extracellular] + H+ [extracellular] ⇌ L-alanine [cytoplasm] + H+ [cytoplasm] | several | - | - | -
arbutin transport via PEP:Pyr PTS | Arbutin [extracellular] + Phosphoenolpyruvate [cytoplasm] → Arbutin 6-phosphate [cytoplasm] + Pyruvate [cytoplasm] | several | - | (ERR1022430.contigs.RAST.CDS.586 or ERR1022430.contigs.RAST.CDS.754 or ERR1022430.contigs.RAST.CDS.3391 or ERR1022430.contigs.RAST.CDS.3991) and unknown gene and ERR1022430.contigs.RAST.CDS.4805 and (ERR1022430.contigs.RAST.CDS.586 or ERR1022430.contigs.RAST.CDS.754 or ERR1022430.contigs.RAST.CDS.3991 or ERR1022430.contigs.RAST.CDS.3391) and (ERR1022430.contigs.RAST.CDS.754 or ERR1022430.contigs.RAST.CDS.3991 or ERR1022430.contigs.RAST.CDS.3391 or ERR1022430.contigs.RAST.CDS.586) | -
L-arabinose transport via ABC system | L-arabinose [extracellular] + ATP [cytoplasm] + H2O [cytoplasm] → ADP [cytoplasm] + L-arabinose [cytoplasm] + H+ [cytoplasm] + phosphate [cytoplasm] | several | 3.6.3.17 | ((ERR1022430.contigs.RAST.CDS.3205 or ERR1022430.contigs.RAST.CDS.3518 or ERR1022430.contigs.RAST.CDS.2007 or ERR1022430.contigs.RAST.CDS.6153) and (ERR1022430.contigs.RAST.CDS.973 or ERR1022430.contigs.RAST.CDS.4199) and (ERR1022430.contigs.RAST.CDS.2584 or ERR1022430.contigs.RAST.CDS.1682 or ERR1022430.contigs.RAST.CDS.6152 or ERR1022430.contigs.RAST.CDS.2008 or ERR1022430.contigs.RAST.CDS.3517 or ERR1022430.contigs.RAST.CDS.3204)) or ERR1022430.contigs.RAST.CDS.3839 or ERR1022430.contigs.RAST.CDS.6400 | -
arsenobetaine transport in via proton symport | Arsenobetaine [extracellular] + H+ [extracellular] ⇌ Arsenobetaine [cytoplasm] + H+ [cytoplasm] | several | - | ERR1022430.contigs.RAST.CDS.2156 | -
Biotin transport via ABC system | ATP [cytoplasm] + Biotin [extracellular] + H2O [cytoplasm] → ADP [cytoplasm] + Biotin [cytoplasm] + H+ [cytoplasm] + phosphate [cytoplasm] | several | - | ERR1022430.contigs.RAST.CDS.4996 or ERR1022430.contigs.RAST.CDS.3781 | -
butanesulfonate transport via ABC system | ATP [cytoplasm] + butanesulfonate [extracellular] + H2O [cytoplasm] → ADP [cytoplasm] + butanesulfonate [cytoplasm] + H+ [cytoplasm] + phosphate [cytoplasm] | several | - | ERR1022430.contigs.RAST.CDS.690 and ERR1022430.contigs.RAST.CDS.2579 and (ERR1022430.contigs.RAST.CDS.5643 or ERR1022430.contigs.RAST.CDS.5642 or ERR1022430.contigs.RAST.CDS.691 or ERR1022430.contigs.RAST.CDS.3915 or ERR1022430.contigs.RAST.CDS.5598) | -
Calcium transport via proton antiport, irreversible | calcium(2+) [extracellular] + H+ [cytoplasm] → calcium(2+) [cytoplasm] + H+ [extracellular] | several | - | - | -
Cob(1)alamin transport via ABC system | ATP [cytoplasm] + Cob(I)alamin [extracellular] + H2O [cytoplasm] → ADP [cytoplasm] + Cob(I)alamin [cytoplasm] + H+ [cytoplasm] + phosphate [cytoplasm] | several | 3.6.3.33 | ERR1022430.contigs.RAST.CDS.4677 and unknown genes | -
Cob(II)alamin transport via ABC system | ATP [cytoplasm] + Cob(II)alamin [extracellular] + H2O [cytoplasm] → ADP [cytoplasm] + Cob(II)alamin [cytoplasm] + H+ [cytoplasm] + phosphate [cytoplasm] | several | - | ERR1022430.contigs.RAST.CDS.4677 and unknown genes | -
cadmium transport out via ABC system | ATP [cytoplasm] + Cadmium [cytoplasm] + H2O [cytoplasm] → ADP [cytoplasm] + Cadmium [extracellular] + H+ [cytoplasm] + phosphate [cytoplasm] | several | 3.6.3.3, 3.6.3.46 | ERR1022430.contigs.RAST.CDS.3073 or ERR1022430.contigs.RAST.CDS.2546 or ERR1022430.contigs.RAST.CDS.4776 or ERR1022430.contigs.RAST.CDS.1781 | -
cellobiose transport via PEPPyr PTS | cellobiose [extracellular] + Phosphoenolpyruvate [cytoplasm] → 6-Phospho-beta-D-glucosyl-(1,4)-D-glucose [cytoplasm] + Pyruvate [cytoplasm] | several | - | (unknown gene and (ERR1022430.contigs.RAST.CDS.4327 or ERR1022430.contigs.RAST.CDS.1379)) or ERR1022430.contigs.RAST.CDS.1383 | -
L-cysteinylglycine transport via ABC system | ATP [cytoplasm] + L-cysteinylglycine [extracellular] + H2O [cytoplasm] → ADP [cytoplasm] + L-cysteinylglycine [cytoplasm] + H+ [cytoplasm] + phosphate [cytoplasm] | several | - | ERR1022430.contigs.RAST.CDS.4535 or ERR1022430.contigs.RAST.CDS.1477 or ERR1022430.contigs.RAST.CDS.2106 or ERR1022430.contigs.RAST.CDS.5838 or ERR1022430.contigs.RAST.CDS.2535 or ERR1022430.contigs.RAST.CDS.795 or ERR1022430.contigs.RAST.CDS.2365 or ERR1022430.contigs.RAST.CDS.4356 or ERR1022430.contigs.RAST.CDS.4147 or ERR1022430.contigs.RAST.CDS.2264 or ERR1022430.contigs.RAST.CDS.4819 or ERR1022430.contigs.RAST.CDS.2478 or ERR1022430.contigs.RAST.CDS.181 or ERR1022430.contigs.RAST.CDS.2262 or ERR1022430.contigs.RAST.CDS.2108 or ERR1022430.contigs.RAST.CDS.4149 or ERR1022430.contigs.RAST.CDS.2533 or ERR1022430.contigs.RAST.CDS.4536 or ERR1022430.contigs.RAST.CDS.2534 or ERR1022430.contigs.RAST.CDS.5837 or ERR1022430.contigs.RAST.CDS.1478 or ERR1022430.contigs.RAST.CDS.4820 or ERR1022430.contigs.RAST.CDS.4355 or ERR1022430.contigs.RAST.CDS.180 or ERR1022430.contigs.RAST.CDS.2364 or ERR1022430.contigs.RAST.CDS.2263 or ERR1022430.contigs.RAST.CDS.794 or ERR1022430.contigs.RAST.CDS.2477 or ERR1022430.contigs.RAST.CDS.2107 or ERR1022430.contigs.RAST.CDS.4148 or ERR1022430.contigs.RAST.CDS.177 or ERR1022430.contigs.RAST.CDS.4352 or ERR1022430.contigs.RAST.CDS.1613 or ERR1022430.contigs.RAST.CDS.2361 or ERR1022430.contigs.RAST.CDS.1479 or ERR1022430.contigs.RAST.CDS.2856 or ERR1022430.contigs.RAST.CDS.4544 or ERR1022430.contigs.RAST.CDS.4151 or ERR1022430.contigs.RAST.CDS.3996 or ERR1022430.contigs.RAST.CDS.2260 or ERR1022430.contigs.RAST.CDS.6419 or ERR1022430.contigs.RAST.CDS.3297 or ERR1022430.contigs.RAST.CDS.2474 or ERR1022430.contigs.RAST.CDS.2110 or ERR1022430.contigs.RAST.CDS.2536 | -
CO2 Transporter via Diffusion | CO2 [extracellular] ⇌ CO2 [cytoplasm] | several | - | - | -
cobalt transport in/out via permease (no H+) | Co2+ [cytoplasm] ⇌ Co2+ [extracellular] | several | - | ERR1022430.contigs.RAST.CDS.2295 or ERR1022430.contigs.RAST.CDS.4748 | -
chromate transport out via proton antiport | chromate [cytoplasm] + H+ [extracellular] ⇌ chromate [extracellular] + H+ [cytoplasm] | several | - | ERR1022430.contigs.RAST.CDS.2012 or ERR1022430.contigs.RAST.CDS.2011 | -
Dextrin uptake via ABC transporter | ATP [cytoplasm] + Dextrin [extracellular] + H2O [cytoplasm] → ADP [cytoplasm] + Dextrin [cytoplasm] + H+ [cytoplasm] + phosphate [cytoplasm] | several | - | - | -
Deoxyribose transport via ABC system | ATP [cytoplasm] + 2-deoxy-D-ribose [extracellular] + H2O [cytoplasm] → ADP [cytoplasm] + 2-deoxy-D-ribose [cytoplasm] + H+ [cytoplasm] + phosphate [cytoplasm] | several | - | (ERR1022430.contigs.RAST.CDS.40 or ERR1022430.contigs.RAST.CDS.3338 or ERR1022430.contigs.RAST.CDS.41) and unknown genes and ERR1022430.contigs.RAST.CDS.3339 | -
Ethanolamine transport in via proton symport | Ethanolamine [extracellular] + H+ [extracellular] → Ethanolamine [cytoplasm] + H+ [cytoplasm] | several | - | ERR1022430.contigs.RAST.CDS.2368 | -
ethanesulfonate transport via ABC system | ATP [cytoplasm] + ethanesulfonate [extracellular] + H2O [cytoplasm] → ADP [cytoplasm] + ethanesulfonate [cytoplasm] + H+ [cytoplasm] + phosphate [cytoplasm] | several | - | ERR1022430.contigs.RAST.CDS.2579 and ERR1022430.contigs.RAST.CDS.690 and (ERR1022430.contigs.RAST.CDS.5598 or ERR1022430.contigs.RAST.CDS.691 or ERR1022430.contigs.RAST.CDS.5642 or ERR1022430.contigs.RAST.CDS.3915 or ERR1022430.contigs.RAST.CDS.5643) | -
ethanol reversible transport via proton symport | Ethanol [extracellular] + H+ [extracellular] ⇌ Ethanol [cytoplasm] + H+ [cytoplasm] | several | - | - | -
iron (II) transport via ABC system | ATP [cytoplasm] + Fe2+ [extracellular] + H2O [cytoplasm] → ADP [cytoplasm] + Fe2+ [cytoplasm] + H+ [cytoplasm] + phosphate [cytoplasm] | several | - | ERR1022430.contigs.RAST.CDS.4582 or ERR1022430.contigs.RAST.CDS.6384 or ERR1022430.contigs.RAST.CDS.2400 or ERR1022430.contigs.RAST.CDS.241 | -
iron (III) transport via ABC system | ATP [cytoplasm] + Fe3+ [extracellular] + H2O [cytoplasm] → ADP [cytoplasm] + Fe3+ [cytoplasm] + H+ [cytoplasm] + phosphate [cytoplasm] | several | 3.6.3.30 | - | -
Ferrichrome transport via ABC module | ATP [cytoplasm] + Ferrichrome [extracellular] + H2O [cytoplasm] → ADP [cytoplasm] + Ferrichrome [cytoplasm] + H+ [cytoplasm] + phosphate [cytoplasm] | several | - | ERR1022430.contigs.RAST.CDS.4398 and unknown gene and ERR1022430.contigs.RAST.CDS.4396 | -
Folate Transport via Proton Symport | Folate [extracellular] + H+ [extracellular] ⇌ Folate [cytoplasm] + H+ [cytoplasm] | several | - | - | -
formate transport via diffusion | Formate [extracellular] ⇌ Formate [cytoplasm] | several | - | - | -
D-fructose transport via PEP:Pyr PTS | D-Fructose [extracellular] + Phosphoenolpyruvate [cytoplasm] → D-Fructose 1-phosphate [cytoplasm] + Pyruvate [cytoplasm] | several | - | ERR1022430.contigs.RAST.CDS.4805 and (ERR1022430.contigs.RAST.CDS.4602 or ERR1022430.contigs.RAST.CDS.544 or ERR1022430.contigs.RAST.CDS.3055) and (ERR1022430.contigs.RAST.CDS.544 or ERR1022430.contigs.RAST.CDS.3055 or ERR1022430.contigs.RAST.CDS.4602) and (ERR1022430.contigs.RAST.CDS.3055 or ERR1022430.contigs.RAST.CDS.546 or ERR1022430.contigs.RAST.CDS.544 or ERR1022430.contigs.RAST.CDS.4602) and unknown gene | -
fumarate reversible transport via symport | Fumarate [extracellular] + H+ [extracellular] ⇌ Fumarate [cytoplasm] + H+ [cytoplasm] | several | - | ERR1022430.contigs.RAST.CDS.378 or ERR1022430.contigs.RAST.CDS.1733 or ERR1022430.contigs.RAST.CDS.6254 or ERR1022430.contigs.RAST.CDS.6113 | -
Galactitol transport via PEP:Pyr PTS | galactitol [extracellular] + Phosphoenolpyruvate [cytoplasm] → Galactitol 1-phosphate [cytoplasm] + Pyruvate [cytoplasm] | several | - | unknown genes and ERR1022430.contigs.RAST.CDS.2665 and ERR1022430.contigs.RAST.CDS.4805 | -
D-galactose transport via ABC system | ATP [cytoplasm] + D-Galactose [extracellular] + H2O [cytoplasm] → ADP [cytoplasm] + D-Galactose [cytoplasm] + H+ [cytoplasm] + phosphate [cytoplasm] | several | 3.6.3.17 | (ERR1022430.contigs.RAST.CDS.2959 or ERR1022430.contigs.RAST.CDS.4519) and (ERR1022430.contigs.RAST.CDS.2958 or ERR1022430.contigs.RAST.CDS.4520) and (ERR1022430.contigs.RAST.CDS.4517 or ERR1022430.contigs.RAST.CDS.2957 or ERR1022430.contigs.RAST.CDS.4522) | -
D-glucosamine transport via PEP:Pyr PTS | D-Glucosamine [extracellular] + Phosphoenolpyruvate [cytoplasm] → D-Glucosamine 6-phosphate [cytoplasm] + Pyruvate [cytoplasm] | several | - | ERR1022430.contigs.RAST.CDS.4805 and unknown gene | -
D-glucose transport via ABC system | ATP [cytoplasm] + D-glucose [extracellular] + H2O [cytoplasm] → ADP [cytoplasm] + D-glucose [cytoplasm] + H+ [cytoplasm] + phosphate [cytoplasm] | several | 3.6.3.17 | ((ERR1022430.contigs.RAST.CDS.973 or ERR1022430.contigs.RAST.CDS.4199) and (ERR1022430.contigs.RAST.CDS.2584 or ERR1022430.contigs.RAST.CDS.1682 or ERR1022430.contigs.RAST.CDS.6152 or ERR1022430.contigs.RAST.CDS.2008 or ERR1022430.contigs.RAST.CDS.3517 or ERR1022430.contigs.RAST.CDS.3204) and (ERR1022430.contigs.RAST.CDS.6153 or ERR1022430.contigs.RAST.CDS.2007 or ERR1022430.contigs.RAST.CDS.3518 or ERR1022430.contigs.RAST.CDS.3205)) or ERR1022430.contigs.RAST.CDS.3839 or ERR1022430.contigs.RAST.CDS.6400 | -
D-glucose transport via PEP:Pyr PTS | D-glucose [extracellular] + Phosphoenolpyruvate [cytoplasm] → D-Glucose 6-phosphate [cytoplasm] + Pyruvate [cytoplasm] | several | - | unknown gene and ERR1022430.contigs.RAST.CDS.4805 and unknown genes | -
L-glutamine transport via ABC system | ATP [cytoplasm] + L-glutamine [extracellular] + H2O [cytoplasm] → ADP [cytoplasm] + L-glutamine [cytoplasm] + H+ [cytoplasm] + phosphate [cytoplasm] | several | 3.6.3.21 | ERR1022430.contigs.RAST.CDS.5952 and unknown gene and ERR1022430.contigs.RAST.CDS.1509 | -
L-glutamate transport via ABC system | ATP [cytoplasm] + L-glutamate [extracellular] + H2O [cytoplasm] → ADP [cytoplasm] + L-glutamate [cytoplasm] + H+ [cytoplasm] + phosphate [cytoplasm] | several | 3.6.3.21 | ERR1022430.contigs.RAST.CDS.927 | -
L-glutamate transport via proton symport, reversible | L-glutamate [extracellular] + H+ [extracellular] ⇌ L-glutamate [cytoplasm] + H+ [cytoplasm] | several | - | ERR1022430.contigs.RAST.CDS.4257 | -
Glycyl-L-asparagine transport via ABC system | ATP [cytoplasm] + Glycyl-L-asparagine [extracellular] + H2O [cytoplasm] → ADP [cytoplasm] + Glycyl-L-asparagine [cytoplasm] + H+ [cytoplasm] + phosphate [cytoplasm] | several | - | ERR1022430.contigs.RAST.CDS.5838 or ERR1022430.contigs.RAST.CDS.2535 or ERR1022430.contigs.RAST.CDS.795 or ERR1022430.contigs.RAST.CDS.2106 or ERR1022430.contigs.RAST.CDS.1477 or ERR1022430.contigs.RAST.CDS.4535 or ERR1022430.contigs.RAST.CDS.2478 or ERR1022430.contigs.RAST.CDS.181 or ERR1022430.contigs.RAST.CDS.4819 or ERR1022430.contigs.RAST.CDS.2264 or ERR1022430.contigs.RAST.CDS.4147 or ERR1022430.contigs.RAST.CDS.4356 or ERR1022430.contigs.RAST.CDS.2365 or ERR1022430.contigs.RAST.CDS.2108 or ERR1022430.contigs.RAST.CDS.2262 or ERR1022430.contigs.RAST.CDS.4149 or ERR1022430.contigs.RAST.CDS.2533 or ERR1022430.contigs.RAST.CDS.2534 or ERR1022430.contigs.RAST.CDS.4536 or ERR1022430.contigs.RAST.CDS.4820 or ERR1022430.contigs.RAST.CDS.1478 or ERR1022430.contigs.RAST.CDS.5837 or ERR1022430.contigs.RAST.CDS.4355 or ERR1022430.contigs.RAST.CDS.2364 or ERR1022430.contigs.RAST.CDS.2263 or ERR1022430.contigs.RAST.CDS.180 or ERR1022430.contigs.RAST.CDS.794 or ERR1022430.contigs.RAST.CDS.4148 or ERR1022430.contigs.RAST.CDS.2477 or ERR1022430.contigs.RAST.CDS.2107 or ERR1022430.contigs.RAST.CDS.177 or ERR1022430.contigs.RAST.CDS.1613 or ERR1022430.contigs.RAST.CDS.4352 or ERR1022430.contigs.RAST.CDS.2361 or ERR1022430.contigs.RAST.CDS.4544 or ERR1022430.contigs.RAST.CDS.1479 or ERR1022430.contigs.RAST.CDS.2856 or ERR1022430.contigs.RAST.CDS.4151 or ERR1022430.contigs.RAST.CDS.3297 or ERR1022430.contigs.RAST.CDS.6419 or ERR1022430.contigs.RAST.CDS.2260 or ERR1022430.contigs.RAST.CDS.3996 or ERR1022430.contigs.RAST.CDS.2536 or ERR1022430.contigs.RAST.CDS.2110 or ERR1022430.contigs.RAST.CDS.2474 | -
Glycyl-L-aspartate transport via ABC system | ATP [cytoplasm] + Glycyl-L-aspartate [extracellular] + H2O [cytoplasm] → ADP [cytoplasm] + Glycyl-L-aspartate [cytoplasm] + H+ [cytoplasm] + phosphate [cytoplasm] | several | - | ERR1022430.contigs.RAST.CDS.4356 or ERR1022430.contigs.RAST.CDS.2365 or ERR1022430.contigs.RAST.CDS.2478 or ERR1022430.contigs.RAST.CDS.181 or ERR1022430.contigs.RAST.CDS.4819 or ERR1022430.contigs.RAST.CDS.2264 or ERR1022430.contigs.RAST.CDS.4147 or ERR1022430.contigs.RAST.CDS.1477 or ERR1022430.contigs.RAST.CDS.4535 or ERR1022430.contigs.RAST.CDS.795 or ERR1022430.contigs.RAST.CDS.5838 or ERR1022430.contigs.RAST.CDS.2535 or ERR1022430.contigs.RAST.CDS.2106 or ERR1022430.contigs.RAST.CDS.2262 or ERR1022430.contigs.RAST.CDS.2108 or ERR1022430.contigs.RAST.CDS.4149 or ERR1022430.contigs.RAST.CDS.2533 or ERR1022430.contigs.RAST.CDS.180 or ERR1022430.contigs.RAST.CDS.2263 or ERR1022430.contigs.RAST.CDS.2364 or ERR1022430.contigs.RAST.CDS.794 or ERR1022430.contigs.RAST.CDS.2107 or ERR1022430.contigs.RAST.CDS.2477 or ERR1022430.contigs.RAST.CDS.4148 or ERR1022430.contigs.RAST.CDS.4536 or ERR1022430.contigs.RAST.CDS.2534 or ERR1022430.contigs.RAST.CDS.1478 or ERR1022430.contigs.RAST.CDS.5837 or ERR1022430.contigs.RAST.CDS.4820 or ERR1022430.contigs.RAST.CDS.4355 or ERR1022430.contigs.RAST.CDS.2361 or ERR1022430.contigs.RAST.CDS.4352 or ERR1022430.contigs.RAST.CDS.1613 or ERR1022430.contigs.RAST.CDS.177 or ERR1022430.contigs.RAST.CDS.2110 or ERR1022430.contigs.RAST.CDS.2474 or ERR1022430.contigs.RAST.CDS.2536 or ERR1022430.contigs.RAST.CDS.2260 or ERR1022430.contigs.RAST.CDS.3996 or ERR1022430.contigs.RAST.CDS.3297 or ERR1022430.contigs.RAST.CDS.6419 or ERR1022430.contigs.RAST.CDS.4151 or ERR1022430.contigs.RAST.CDS.4544 or ERR1022430.contigs.RAST.CDS.1479 or ERR1022430.contigs.RAST.CDS.2856 | -
Glycine betaine transport via ABC system | ATP [cytoplasm] + glycine betaine [extracellular] + H2O [cytoplasm] → ADP [cytoplasm] + glycine betaine [cytoplasm] + H+ [cytoplasm] + phosphate [cytoplasm] | several | - | ERR1022430.contigs.RAST.CDS.3654 or ERR1022430.contigs.RAST.CDS.2284 or ERR1022430.contigs.RAST.CDS.3653 or ERR1022430.contigs.RAST.CDS.3655 | -
Glycine betaine transport via proton symport, reversible | glycine betaine [extracellular] + H+ [extracellular] ⇌ glycine betaine [cytoplasm] + H+ [cytoplasm] | several | - | ERR1022430.contigs.RAST.CDS.2156 | -
sn-Glycerol 3-phosphate transport via ABC system | ATP [cytoplasm] + Glycerol 3-phosphate [extracellular] + H2O [cytoplasm] → ADP [cytoplasm] + Glycerol 3-phosphate [cytoplasm] + H+ [cytoplasm] + phosphate [cytoplasm] | several | 3.6.3.20 | ERR1022430.contigs.RAST.CDS.277 or ERR1022430.contigs.RAST.CDS.1598 or ERR1022430.contigs.RAST.CDS.1471 or ERR1022430.contigs.RAST.CDS.4515 or ERR1022430.contigs.RAST.CDS.5968 or ERR1022430.contigs.RAST.CDS.3836 or ERR1022430.contigs.RAST.CDS.3920 or ERR1022430.contigs.RAST.CDS.2714 or ERR1022430.contigs.RAST.CDS.4241 or ERR1022430.contigs.RAST.CDS.1595 or ERR1022430.contigs.RAST.CDS.5397 or ERR1022430.contigs.RAST.CDS.3440 or ERR1022430.contigs.RAST.CDS.1593 or ERR1022430.contigs.RAST.CDS.5006 or ERR1022430.contigs.RAST.CDS.3454 or ERR1022430.contigs.RAST.CDS.3922 or ERR1022430.contigs.RAST.CDS.4240 or ERR1022430.contigs.RAST.CDS.3837 or ERR1022430.contigs.RAST.CDS.3838 or ERR1022430.contigs.RAST.CDS.3923 | -
glycerol-3-phosphate transport in via proton symport | Glycerol 3-phosphate [extracellular] + H+ [extracellular] ⇌ Glycerol 3-phosphate [cytoplasm] + H+ [cytoplasm] | several | - | ERR1022430.contigs.RAST.CDS.3085 | -
Gly-Cys ABC transporter | ATP [cytoplasm] + Gly-Cys [extracellular] + H2O [cytoplasm] → ADP [cytoplasm] + Gly-Cys [cytoplasm] + H+ [cytoplasm] + phosphate [cytoplasm] | several | - | ERR1022430.contigs.RAST.CDS.1477 or ERR1022430.contigs.RAST.CDS.4535 or ERR1022430.contigs.RAST.CDS.5838 or ERR1022430.contigs.RAST.CDS.2535 or ERR1022430.contigs.RAST.CDS.795 or ERR1022430.contigs.RAST.CDS.2106 or ERR1022430.contigs.RAST.CDS.4356 or ERR1022430.contigs.RAST.CDS.2365 or ERR1022430.contigs.RAST.CDS.2478 or ERR1022430.contigs.RAST.CDS.181 or ERR1022430.contigs.RAST.CDS.4819 or ERR1022430.contigs.RAST.CDS.2264 or ERR1022430.contigs.RAST.CDS.4147 or ERR1022430.contigs.RAST.CDS.4149 or ERR1022430.contigs.RAST.CDS.2108 or ERR1022430.contigs.RAST.CDS.2262 or ERR1022430.contigs.RAST.CDS.2533 or ERR1022430.contigs.RAST.CDS.2364 or ERR1022430.contigs.RAST.CDS.2263 or ERR1022430.contigs.RAST.CDS.180 or ERR1022430.contigs.RAST.CDS.4148 or ERR1022430.contigs.RAST.CDS.2477 or ERR1022430.contigs.RAST.CDS.2107 or ERR1022430.contigs.RAST.CDS.794 or ERR1022430.contigs.RAST.CDS.4820 or ERR1022430.contigs.RAST.CDS.1478 or ERR1022430.contigs.RAST.CDS.5837 or ERR1022430.contigs.RAST.CDS.4536 or ERR1022430.contigs.RAST.CDS.2534 or ERR1022430.contigs.RAST.CDS.4355 or ERR1022430.contigs.RAST.CDS.1613 or ERR1022430.contigs.RAST.CDS.4352 or ERR1022430.contigs.RAST.CDS.2361 or ERR1022430.contigs.RAST.CDS.177 or ERR1022430.contigs.RAST.CDS.2260 or ERR1022430.contigs.RAST.CDS.3996 or ERR1022430.contigs.RAST.CDS.3297 or ERR1022430.contigs.RAST.CDS.6419 or ERR1022430.contigs.RAST.CDS.2110 or ERR1022430.contigs.RAST.CDS.2474 or ERR1022430.contigs.RAST.CDS.2536 or ERR1022430.contigs.RAST.CDS.4544 or ERR1022430.contigs.RAST.CDS.2856 or ERR1022430.contigs.RAST.CDS.1479 or ERR1022430.contigs.RAST.CDS.4151 | -
Glycyl-L-glutamine transport via ABC system | ATP [cytoplasm] + Glycyl-L-glutamine [extracellular] + H2O [cytoplasm] → ADP [cytoplasm] + Glycyl-L-glutamine [cytoplasm] + H+ [cytoplasm] + phosphate [cytoplasm] | several | - | ERR1022430.contigs.RAST.CDS.1477 or ERR1022430.contigs.RAST.CDS.4535 or ERR1022430.contigs.RAST.CDS.795 or ERR1022430.contigs.RAST.CDS.5838 or ERR1022430.contigs.RAST.CDS.2535 or ERR1022430.contigs.RAST.CDS.2106 or ERR1022430.contigs.RAST.CDS.4356 or ERR1022430.contigs.RAST.CDS.2365 or ERR1022430.contigs.RAST.CDS.181 or ERR1022430.contigs.RAST.CDS.2478 or ERR1022430.contigs.RAST.CDS.4819 or ERR1022430.contigs.RAST.CDS.2264 or ERR1022430.contigs.RAST.CDS.4147 or ERR1022430.contigs.RAST.CDS.2533 or ERR1022430.contigs.RAST.CDS.4149 or ERR1022430.contigs.RAST.CDS.2262 or ERR1022430.contigs.RAST.CDS.2108 or ERR1022430.contigs.RAST.CDS.4355 or ERR1022430.contigs.RAST.CDS.1478 or ERR1022430.contigs.RAST.CDS.5837 or ERR1022430.contigs.RAST.CDS.4820 or ERR1022430.contigs.RAST.CDS.4536 or ERR1022430.contigs.RAST.CDS.2534 or ERR1022430.contigs.RAST.CDS.2107 or ERR1022430.contigs.RAST.CDS.2477 or ERR1022430.contigs.RAST.CDS.4148 or ERR1022430.contigs.RAST.CDS.794 or ERR1022430.contigs.RAST.CDS.180 or ERR1022430.contigs.RAST.CDS.2364 or ERR1022430.contigs.RAST.CDS.2263 or ERR1022430.contigs.RAST.CDS.2361 or ERR1022430.contigs.RAST.CDS.4352 or ERR1022430.contigs.RAST.CDS.1613 or ERR1022430.contigs.RAST.CDS.177 or ERR1022430.contigs.RAST.CDS.4544 or ERR1022430.contigs.RAST.CDS.2856 or ERR1022430.contigs.RAST.CDS.1479 or ERR1022430.contigs.RAST.CDS.4151 or ERR1022430.contigs.RAST.CDS.3297 or ERR1022430.contigs.RAST.CDS.6419 or ERR1022430.contigs.RAST.CDS.2260 or ERR1022430.contigs.RAST.CDS.3996 or ERR1022430.contigs.RAST.CDS.2536 or ERR1022430.contigs.RAST.CDS.2110 or ERR1022430.contigs.RAST.CDS.2474 | -
Glycyl-L-glutamate transport via ABC system | ATP [cytoplasm] + Glycyl-L-glutamate [extracellular] + H2O [cytoplasm] → ADP [cytoplasm] + Glycyl-L-glutamate [cytoplasm] + H+ [cytoplasm] + phosphate [cytoplasm] | several | - | ERR1022430.contigs.RAST.CDS.4535 or ERR1022430.contigs.RAST.CDS.1477 or ERR1022430.contigs.RAST.CDS.2106 or ERR1022430.contigs.RAST.CDS.795 or ERR1022430.contigs.RAST.CDS.5838 or ERR1022430.contigs.RAST.CDS.2535 or ERR1022430.contigs.RAST.CDS.2365 or ERR1022430.contigs.RAST.CDS.4356 or ERR1022430.contigs.RAST.CDS.4147 or ERR1022430.contigs.RAST.CDS.2264 or ERR1022430.contigs.RAST.CDS.4819 or ERR1022430.contigs.RAST.CDS.2478 or ERR1022430.contigs.RAST.CDS.181 or ERR1022430.contigs.RAST.CDS.4149 or ERR1022430.contigs.RAST.CDS.2108 or ERR1022430.contigs.RAST.CDS.2262 or ERR1022430.contigs.RAST.CDS.2533 or ERR1022430.contigs.RAST.CDS.4536 or ERR1022430.contigs.RAST.CDS.2534 or ERR1022430.contigs.RAST.CDS.1478 or ERR1022430.contigs.RAST.CDS.5837 or ERR1022430.contigs.RAST.CDS.4820 or ERR1022430.contigs.RAST.CDS.4355 or ERR1022430.contigs.RAST.CDS.180 or ERR1022430.contigs.RAST.CDS.2263 or ERR1022430.contigs.RAST.CDS.2364 or ERR1022430.contigs.RAST.CDS.794 or ERR1022430.contigs.RAST.CDS.2107 or ERR1022430.contigs.RAST.CDS.2477 or ERR1022430.contigs.RAST.CDS.4148 or ERR1022430.contigs.RAST.CDS.2361 or ERR1022430.contigs.RAST.CDS.4352 or ERR1022430.contigs.RAST.CDS.1613 or ERR1022430.contigs.RAST.CDS.177 or ERR1022430.contigs.RAST.CDS.4151 or ERR1022430.contigs.RAST.CDS.1479 or ERR1022430.contigs.RAST.CDS.2856 or ERR1022430.contigs.RAST.CDS.4544 or ERR1022430.contigs.RAST.CDS.2536 or ERR1022430.contigs.RAST.CDS.2474 or ERR1022430.contigs.RAST.CDS.2110 or ERR1022430.contigs.RAST.CDS.6419 or ERR1022430.contigs.RAST.CDS.3297 or ERR1022430.contigs.RAST.CDS.3996 or ERR1022430.contigs.RAST.CDS.2260 | -